A KEGG organism pathway
Organism: Synechocystis sp. PCC 6803 GT-I (Prokaryotes > Bacteria > Cyanobacteriota > Synechocystis)
Projected from a reference pathway through KEGG orthologs, so not all of it need apply to this organism.

Reactions:
* 5-Fluoromuconolactone => 2-Maleylacetate. 5-Fluoromuconolactone + H2O <=> 2-Maleylacetate + Hydrofluoric acid (R08120, EC 3.1.1.45). Catalysed by carboxymethylenebutenolidase: clcD (SYNGTI_0614).
* 4-Fluoromuconolactone => 2-Maleylacetate. 4-Fluoromuconolactone + H2O <=> 2-Maleylacetate + Hydrofluoric acid (R08121, EC 3.1.1.45). Catalysed by carboxymethylenebutenolidase: clcD.

Name of this pathway: Fluorobenzoate degradation - Synechocystis sp. PCC 6803 GT-I
KEGG pathway syt00364
Class: Metabolism > Xenobiotics biodegradation and metabolism
